pentose phosphate pathway (oxidative branch) I in an organism or community that the file does not name
Subsystem of GCA_029023785.1 (dienerlab/2026_strain_course), a genome-scale metabolic model of an organism or community that the file does not name. It holds 6 reactions and 4 genes.

1. D-glucose-6-phosphate:NADP+ 1-oxidoreductase (rxn00604_c0), EC 1.1.1.49
   NADP + D-glucose-6-phosphate <=> H+ + NADPH + 6-phospho-D-glucono-1-5-lactone  (cytosol)
   Genes: CP118955_1_1760

2. 6-Phospho-D-glucono-1,5-lactone lactonohydrolase (rxn01476_c0), EC 3.1.1.31
   H2O + 6-phospho-D-glucono-1-5-lactone => H+ + 6-Phospho-D-gluconate  (cytosol)
   Genes: CP118955_1_2009

3. 6-Phospho-D-gluconate:NADP+ 2-oxidoreductase (decarboxylating) (rxn01115_c0), EC 1.1.1.44
   NADP + 6-Phospho-D-gluconate => CO2 + NADPH + D-Ribulose5-phosphate  (cytosol)
   Genes: CP118955_1_1642

4. rxn11040 (rxn11040_c0), EC 1.1.1.44
   NAD + 6-Phospho-D-gluconate => CO2 + NADH + D-Ribulose5-phosphate  (cytosol)
   Genes: CP118955_1_1160 or CP118955_1_1642

5. beta-D-Glucose-6-phosphate:NADP+ 1-oxoreductase (rxn01975_c0), EC 1.1.1.49
   NADP + beta-D-Glucose 6-phosphate <=> H+ + NADPH + 6-phospho-D-glucono-1-5-lactone  (cytosol)
   Genes: CP118955_1_1760

6. D-glucose-6-phosphate:NADP+ 1-oxidoreductase (rxn15072_c0), EC 1.1.1.49
   NADP + 6-O-phosphonato-alpha-D-glucopyranose <=> H+ + NADPH + 6-phospho-D-glucono-1-5-lactone  (cytosol)
   Genes: CP118955_1_1760

Genes: CP118955_1_1760, CP118955_1_1642, CP118955_1_2009, CP118955_1_1160